Vitamin B6 metabolism in Sulfurospirillum cavolei
Subsystem of KBase model GCF_001548055.1, a genome-scale metabolic model of Sulfurospirillum cavolei. It holds 6 reactions and 5 genes.
The model file names no subsystems; reactions are grouped by the subsystem or pathway that their identifiers have in BiGG, VMH, KEGG or MetaCyc, so a group may be only a fragment of its pathway.

- 1-deoxy-D-xylulose5-phosphate + 3-Amino-2-oxopropyl phosphate → 2 H2O + Phosphate + H+ + Pyridoxine phosphate in the cytosol. pyridoxine 5'-phosphate synthase (EC 2.6.99.2), encoded by UCH003_RS06280.
- H2O + NAD + D-Erythrose4-phosphate → NADH + 2 H+ + 4-Phosphoerythronate in the cytosol. D-erythrose 4-phosphate:NAD+ oxidoreductase (EC 1.2.1.72), encoded by UCH003_RS11245.
- NAD + 4-(Phosphonooxy)-threonine ⇌ NADH + H+ + 2-Amino-3-oxo-4-phosphonooxybutyrate in the cytosol. NAD-dependent threonine 4-phosphate dehydrogenase (EC 1.1.1.262), encoded by UCH003_RS06285.
- H2O + 4-(Phosphonooxy)-threonine → Phosphate + 4-Hydroxy-L-threonine in the cytosol. O-Phospho-4-hydroxy-L-threonine phospho-lyase (adding water) (EC 4.2.3.1), encoded by UCH003_RS05565.
- 2-Oxoglutarate + 4-(Phosphonooxy)-threonine ⇌ L-Glutamate + 2-Oxo-3-hydroxy-4-phosphobutanoate in the cytosol. O-Phospho-4-hydroxy-L-threonine:2-oxoglutarate aminotransferase (EC 2.6.1.52), encoded by UCH003_RS02380.
- L-Glutamine + Glyceraldehyde3-phosphate + D-Ribulose5-phosphate → 3 H2O + Phosphate + Pyridoxal phosphate + L-Glutamate + H+ in the cytosol. Pyridoxal 5-phosphate synthase, no gene assigned.